One subsystem of blankName (saracardoso/Metabolic_Models), a genome-scale metabolic model of Homo sapiens: 19 reactions and 16 genes.

- FAD + linoleoyl-CoA → FADH2 + trans,cis,cis-2,9,12-octadecatrienoyl-CoA in the mitochondria. MAR03275 (EC 1.3.8.7, 1.3.8.8, 1.3.8.9, 1.3.99.-), encoded by ACADVL or ACADL or ACADM or ACAD9. PMID 8973539, 10407780, 11356167. MetaNetX MNXR125224.
- H2O + trans,cis,cis-2,9,12-octadecatrienoyl-CoA → (3S)-3-hydroxylinoleoyl-CoA in the mitochondria. MAR03277 (EC 4.2.1.17), encoded by HADHA and EHHADH and ECHS1. PMID 9920399, 10407780, 7923814, 9568246.
- (3S)-3-hydroxylinoleoyl-CoA + NAD+ → 3-oxolinoleoyl-CoA + H+ + NADH in the mitochondria. MAR03278 (EC 1.1.1.35, 1.1.1.211), encoded by HSD17B10 and HADHA and HADH. PMID 7846063.
- 3-oxolinoleoyl-CoA + CoA → acetyl-CoA + cis,cis-palmito-7,10-dienoyl-CoA in the mitochondria. MAR03279 (EC 2.3.1.16, 1.1.1.211), encoded by HADHA and HADHB and ACAA2. PMID 10407780, 9920399, 7923814, 9568246.
- cis,cis-palmito-7,10-dienoyl-CoA + FAD → FADH2 + trans,cis,cis-2,7,10-hexadecatrienoyl-CoA in the mitochondria. MAR03280 (EC 1.3.8.7, 1.3.8.8, 1.3.8.9, 1.3.99.-), encoded by ACADVL or ACADL or ACADM or ACAD9. PMID 8973539, 10407780, 11356167.
- H2O + trans,cis,cis-2,7,10-hexadecatrienoyl-CoA → (3S)-3-hydroxy-cis,cis-palmito-7,10-dienoyl-CoA in the mitochondria. MAR03281 (EC 4.2.1.17), encoded by HADHA and EHHADH and ECHS1. PMID 9920399, 9568246, 7923814, 10407780, 7775433, 10407780.
- (3S)-3-hydroxy-cis,cis-palmito-7,10-dienoyl-CoA + NAD+ → 3-oxo-cis,cis-7,10-hexadecadienoyl-CoA + H+ + NADH in the mitochondria. MAR03282 (EC 1.1.1.35, 1.1.1.211), encoded by HSD17B10 and HADHA and HADH. PMID 10407780, 7775433.
- 3-oxo-cis,cis-7,10-hexadecadienoyl-CoA + CoA → acetyl-CoA + cis,cis-myristo-5,8-dienoyl-CoA in the mitochondria. MAR03283 (EC 2.3.1.16, 1.1.1.211), encoded by HADHA and HADHB and ACAA2. PMID 10407780, 9568246, 7923814, 9920399, 7775433, 10407780.
- cis,cis-myristo-5,8-dienoyl-CoA + FAD → FADH2 + trans-2-cis,cis-5,8-tetradecatrienoyl-CoA in the mitochondria. MAR03284 (EC 1.3.8.7, 1.3.8.8, 1.3.8.9, 1.3.99.-), encoded by ACADVL or ACADL or ACADM or ACAD9. PMID 8973539, 10407780, 11356167.
- H2O + trans-2-cis,cis-5,8-tetradecatrienoyl-CoA → 3(S)-hydroxy-(5Z,8Z)-tetradecadienoyl-CoA in the mitochondria. MAR03285 (EC 4.2.1.17), encoded by HADHA and EHHADH and ECHS1.
- 3(S)-hydroxy-(5Z,8Z)-tetradecadienoyl-CoA + NAD+ → 3-oxo-cis,cis-5,8-tetradecadienoyl-CoA + H+ + NADH in the mitochondria. MAR03286 (EC 1.1.1.35, 1.1.1.211), encoded by HSD17B10 and HADHA and HADH.
- 3-oxo-cis,cis-5,8-tetradecadienoyl-CoA + CoA → acetyl-CoA + cis,cis-3,6-dodecadienoyl-CoA in the mitochondria. MAR03287 (EC 2.3.1.16, 1.1.1.211), encoded by HADHA and HADHB and ACAA2.
- cis,cis-3,6-dodecadienoyl-CoA → trans,cis-lauro-2,6-dienoyl-CoA in the mitochondria. MAR03288 (EC 5.3.3.8, 5.3.3.-), encoded by ECH1 or ECI1 or ECI2 or EHHADH. PMID 10407780. KEGG R04756; MetaNetX MNXR109096.
- H2O + trans,cis-lauro-2,6-dienoyl-CoA → (3S)-3-hydroxydodec-cis-6-enoyl-CoA in the mitochondria. MAR03290 (EC 4.2.1.17), encoded by HADHA and EHHADH and ECHS1. PMID 9920399, 10407780, 7923814, 9568246. MetaNetX MNXR125225.
- (3S)-3-hydroxydodec-cis-6-enoyl-CoA + NAD+ → 3-oxolaur-6-cis-enoyl-CoA + H+ + NADH in the mitochondria. MAR03292 (EC 1.1.1.35, 1.1.1.211), encoded by HSD17B10 and HADHA and HADH.
- 3-oxolaur-6-cis-enoyl-CoA + CoA → 4-cis-decenoyl-CoA + acetyl-CoA in the mitochondria. MAR03293 (EC 2.3.1.16, 1.1.1.211), encoded by HADHA and HADHB and ACAA2. PMID 7923814, 9920399, 10407780, 9568246.
- 4-cis-decenoyl-CoA + FAD → 2-trans-4-cis-decadienoyl-CoA + FADH2 in the mitochondria. MAR03294 (EC 1.3.8.7, 1.3.8.8, 1.3.8.9, 1.3.99.-), encoded by ACADVL or ACADL or ACADM or ACAD9. PMID 8973539, 10407780, 11356167.
- 2-trans-4-cis-decadienoyl-CoA + H+ + NADH → NAD+ + trans-3-decenoyl-CoA in the mitochondria. MAR03296 (EC 1.3.1.34), encoded by DECR1 or DECR2. PMID 7775433, 11356164. MetaNetX MNXR124610. Closed in the default model.
- (2E)-decenoyl-CoA ⇌ trans-3-decenoyl-CoA in the mitochondria. MAR03298 (EC 5.3.3.8), encoded by ECI1 or ECI2. PMID 11356164, 7775433. MetaNetX MNXR118942.

Genes: ACADVL, ACADL, ACADM, ACAD9, HADHA, EHHADH, ECHS1, HSD17B10, HADH, HADHB, ACAA2, ECH1, ECI1, ECI2, DECR1, DECR2

Subsystem: Beta oxidation of di-unsaturated fatty acids (n-6) (mitochondrial)